S1SBMLmodel (Ilchaffurin/Cobrapy_analysis_internship): Glycolysis/gluconeogenesis
Organism: Homo sapiens
9 reactions and 13 genes.

- D-Glucose 6-phosphate ⇌ D-Fructose 6-phosphate in the cytosol. PGI alpha-D-Glucose 6-phosphate --> beta-D-Fructose 6-phosphate (EC 5.3.1.9), encoded by GPI.
- D-Fructose 1,6-bisphosphate ⇌ Glycerone phosphate + D-Glyceraldehyde 3-phosphate in the cytosol. FBA beta-D-Fructose 1,6-bisphosphate --> Glycerone phosphate + D-Glyceraldehyde 3-phosphate (EC 4.1.2.13), encoded by ALDOA or ALDOC.
- Glycerone phosphate ⇌ D-Glyceraldehyde 3-phosphate in the cytosol. TPI D-Glyceraldehyde 3-phosphate --> Glycerone phosphate (EC 5.3.1.1), encoded by TPI1.
- Orthophosphate + NAD + D-Glyceraldehyde 3-phosphate ⇌ H + NADH + 3-Phospho-D-glyceroyl phosphate in the cytosol. GAPD D-Glyceraldehyde 3-phosphate + Orthophosphate + NAD+ --> 3-Phospho-D-glyceroyl phosphate + NADH + H+ (EC 1.2.1.12), encoded by GAPDH.
- ATP + 3-Phospho-D-glycerate ⇌ ADP + 3-Phospho-D-glyceroyl phosphate in the cytosol. PGK ATP + 3-Phospho-D-glycerate --> ADP + 3-Phospho-D-glyceroyl phosphate (EC 2.7.2.3), encoded by PGK1.
- 2-Phospho-D-glycerate ⇌ 3-Phospho-D-glycerate in the cytosol. PGM 2-Phospho-D-glycerate --> 3-Phospho-D-glycerate (EC 5.4.2.1), encoded by PGAM1 or PGAM2.
- 2-Phospho-D-glycerate ⇌ H2O + Phosphoenolpyruvate in the cytosol. ENO 2-Phospho-D-glycerate --> Phosphoenolpyruvate + H2O (EC 4.2.1.11), encoded by ENO1 or ENO2 or ENO3.
- Phosphoenolpyruvate + ADP + H → ATP + Pyruvate in the cytosol. PYK ADP + Phosphoenolpyruvate --> ATP + Pyruvate (EC 2.7.1.40), encoded by PKM.
- NAD + (S)-Lactate ⇌ Pyruvate + NADH + H in the cytosol. LDH L (S)-Lactate + NAD+ --> Pyruvate + NADH + H+ (EC 1.1.1.27), encoded by LDHB.

Genes: GPI, ALDOA, ALDOC, TPI1, GAPDH, PGK1, PGAM1, PGAM2, ENO1, ENO2, ENO3, PKM, LDHB